One subsystem of KBase model GCF_000008205.1, a genome-scale metabolic model of Mesomycoplasma hyopneumoniae J: 30 reactions and 4 genes.
The model file names no subsystems; reactions are grouped by the subsystem or pathway that their identifiers have in BiGG, VMH, KEGG or MetaCyc, so a group may be only a fragment of its pathway.

reaction | equation | compartment | EC | gene rule | PMID
1-tetradecanoyl-sn-glycerol 3-phosphate O-acyltransferase (n-C14:0) | H+ + Myristoyl-ACP + 1-tetradecanoyl-sn-glycerol 3-phosphate ⇌ ACP + 1,2-ditetradecanoyl-sn-glycerol 3-phosphate | cytosol | 2.3.1.51 | MHJ_RS03345 | -
1-octadecanoyl-sn-glycerol 3-phosphate O-acyltransferase (n-C18:0) | 2 H+ + Octadecanoyl-ACP + 1-octadecanoyl-sn-glycerol 3-phosphate ⇌ ACP + 1,2-dioctadecanoyl-sn-glycerol 3-phosphate | cytosol | 2.3.1.51 | MHJ_RS03345 | -
CDP-diacylglycerol synthetase (n-C18:0) | CTP + 1,2-dioctadecanoyl-sn-glycerol 3-phosphate ⇌ PPi + H+ + CDP-1,2-dioctadecanoylglycerol | cytosol | 2.7.7.41 | MHJ_RS02835 | -
Phosphatidylglycerol synthase (n-C18:0) | Glycerol-3-phosphate + CDP-1,2-dioctadecanoylglycerol ⇌ CMP + Phosphatidylglycerophosphate dioctadecanoyl | cytosol | 2.7.8.5 | pgsA | -
Phospholipase A2 (phosphatidate, n-C18:0) (periplasm) | H2O + 1,2-dioctadecanoyl-sn-glycerol 3-phosphate → 2 H+ + ocdca + 1-octadecanoyl-sn-glycerol 3-phosphate | cytosol | 3.1.1.4 | - | -
Phospholipase A2 (phosphatidylethanolamine, n-C18:0) (periplasm) | 3 H+ + ocdca + L-2-Lysophosphatidylethanolamine → H2O + phosphatidylethanolamine dioctadecanoyl | cytosol | 3.1.1.4 | - | -
cardiolipin hydrolase (periplasm, n-C18:0) | 1,2-dioctadecanoyl-sn-glycerol 3-phosphate + Phosphatidylglycerol dioctadecanoyl → H2O + cardiolipin tetraoctadecanoyl | cytosol | - | - | -
cardiolipin synthase (periplasmic, n-C18:0) | Glycerol + cardiolipin tetraoctadecanoyl → 2 Phosphatidylglycerol dioctadecanoyl | cytosol | - | - | -
CDP-diacylglycerol synthetase (n-C14:0) | CTP + 1,2-ditetradecanoyl-sn-glycerol 3-phosphate ⇌ PPi + H+ + CDP-1,2-ditetradecanoylglycerol | cytosol | 2.7.7.41 | MHJ_RS02835 | -
Phosphatidylglycerol synthase (n-C14:0) | Glycerol-3-phosphate + CDP-1,2-ditetradecanoylglycerol ⇌ CMP + Phosphatidylglycerophosphate ditetradecanoyl | cytosol | 2.7.8.5 | pgsA | -
Glycerophosphodiester phosphodiesterase (Glycerophosphoglycerol) | H2O + Glycerophosphoglycerol → H+ + Glycerol-3-phosphate + Glycerol | cytosol | 3.1.4.46 | MHJ_RS01605 | -
Phosphatidylglycerol synthase (n-C16:0) | Glycerol-3-phosphate + CDP-1,2-dihexadecanoylglycerol ⇌ CMP + Phosphatidylglycerophosphate dihexadecanoyl | cytosol | 2.7.8.5 | pgsA | -
Phosphatidylglycerol synthase (n-C18:1) | Glycerol-3-phosphate + CDP-1,2-dioctadec-11-enoylglycerol ⇌ CMP + Phosphatidylglycerophosphate dioctadec-11-enoyl | cytosol | 2.7.8.5 | pgsA | -
Phosphatidylglycerol synthase (n-C14:1) | Glycerol-3-phosphate + CDP-1,2-ditetradec-7-enoylglycerol ⇌ CMP + Phosphatidylglycerophosphate ditetradec-7-enoyl | cytosol | 2.7.8.5 | pgsA | -
sn-Glycero-3-phosphoethanolamine glycerophosphohydrolase | H2O + Glycerophosphoethanolamine ⇌ H+ + Glycerol-3-phosphate + Aminoethanol | cytosol | 3.1.4.2, 3.1.4.46 | MHJ_RS01605 | -
Phosphatidylglycerol synthase (n-C12:0) | Glycerol-3-phosphate + CDP-1,2-didodecanoylglycerol ⇌ CMP + Phosphatidylglycerophosphate didodecanoyl | cytosol | 2.7.8.5 | pgsA | -
Phosphatidylglycerol synthase (n-C16:1) | Glycerol-3-phosphate + CDP-1,2-dihexadec-9-enoylglycerol ⇌ CMP + Phosphatidylglycerophosphate dihexadec-9-enoyl | cytosol | 2.7.8.5 | pgsA | -
1-tetradecanoyl-sn-glycerol 3-phosphate O-acyltransferase (n-C12:0) | H+ + Dodecanoyl-ACP + 1-dodecanoyl-sn-glycerol 3-phosphate → ACP + 1,2-didodecanoyl-sn-glycerol 3-phosphate | cytosol | 2.3.1.51 | MHJ_RS03345 | -
CDP-diacylglycerol synthetase (n-C12:0) | CTP + 1,2-didodecanoyl-sn-glycerol 3-phosphate ⇌ PPi + H+ + CDP-1,2-didodecanoylglycerol | cytosol | 2.7.7.41 | MHJ_RS02835 | -
sn-Glycero-3-phosphocholine glycerophosphohydrolase | H2O + Glycerophosphocholine → H+ + Glycerol-3-phosphate + Choline | cytosol | 3.1.4.2, 3.1.4.46 | MHJ_RS01605 | -
1-hexadecanoyl-sn-glycerol 3-phosphate O-acyltransferase (n-C16:0) | H+ + Palmitoyl-ACP + 1-hexadecanoyl-sn-glycerol 3-phosphate → ACP + 1,2-dihexadecanoyl-sn-glycerol 3-phosphate | cytosol | 2.3.1.51 | MHJ_RS03345 | -
CDP-diacylglycerol synthetase (n-C16:0) | CTP + 1,2-dihexadecanoyl-sn-glycerol 3-phosphate ⇌ PPi + H+ + CDP-1,2-dihexadecanoylglycerol | cytosol | 2.7.7.41 | MHJ_RS02835 | -
1-tetradec-7-enoyl-sn-glycerol 3-phosphate O-acyltransferase (n-C14:1) | H+ + Tetradecenoyl-ACP + 1-tetradec-7-enoyl-sn-glycerol 3-phosphate → ACP + 1,2-ditetradec-7-enoyl-sn-glycerol 3-phosphate | cytosol | 2.3.1.51 | MHJ_RS03345 | -
CDP-diacylglycerol synthetase (n-C14:1) | CTP + 1,2-ditetradec-7-enoyl-sn-glycerol 3-phosphate ⇌ PPi + H+ + CDP-1,2-ditetradec-7-enoylglycerol | cytosol | 2.7.7.41 | MHJ_RS02835 | -
1-octadec-7-enoyl-sn-glycerol 3-phosphate O-acyltransferase (n-C18:1) | H+ + Octadecenoyl-ACP + 1-octadec-11-enoyl-sn-glycerol 3-phosphate → ACP + 1,2-dioctadec-11-enoyl-sn-glycerol 3-phosphate | cytosol | 2.3.1.51 | MHJ_RS03345 | -
CDP-diacylglycerol synthetase (n-C18:1) | CTP + 1,2-dioctadec-11-enoyl-sn-glycerol 3-phosphate ⇌ PPi + H+ + CDP-1,2-dioctadec-11-enoylglycerol | cytosol | 2.7.7.41 | MHJ_RS02835 | -
1-hexadec-7-enoyl-sn-glycerol 3-phosphate O-acyltransferase (n-C16:1) | H+ + Hexadecenoyl-ACP + 1-hexadec-9-enoyl-sn-glycerol 3-phosphate → ACP + 1,2-dihexadec-9-enoyl-sn-glycerol 3-phosphate | cytosol | 2.3.1.51 | MHJ_RS03345 | -
CDP-diacylglycerol synthetase (n-C16:1) | CTP + 1,2-dihexadec-9-enoyl-sn-glycerol 3-phosphate ⇌ PPi + H+ + CDP-1,2-dihexadec-9-enoylglycerol | cytosol | 2.7.7.41 | MHJ_RS02835 | -
Lysophospholipase L1 (2-acylglycerophosphoethanolamine, n-C18:1) (periplasm) | H+ + Glycerophosphoethanolamine + octadecenoate → H2O + L-2-Lysophosphatidylethanolamine | cytosol | 3.1.1.5 | - | -
sn-Glycerol-3-phosphate:NADP+ 2-oxidoreductase | NADPH + H+ + Glycerone-phosphate → NADP + Glycerol-3-phosphate | cytosol | 1.1.1.94 | - | -

Genes: MHJ_RS03345, MHJ_RS02835, MHJ_RS01605, pgsA

Subsystem: Glycerophospholipid metabolism